A KEGG organism pathway
Organism: Shewanella putrefaciens 200 (Prokaryotes > Bacteria > other Gammaproteobacteria > Shewanella)
Genes are placed on KEGG's reference pathway by orthology. The organism may not use every step.

Reactions:
* Cyclohexane-1-carboxylate => trans-4-Hydroxycyclohexanecarboxylate. Cyclohexane-1-carboxylate + 2 Reduced ferredoxin + Oxygen + 2 H+ <=> trans-4-Hydroxycyclohexanecarboxylate + 2 Oxidized ferredoxin + H2O (R13327, EC 1.14.15.40). Catalysed by ferredoxin, 2Fe-2S: Sput200_1864.
* 3-Oxoadipyl-CoA => Succinyl-CoA + Acetyl-CoA. Succinyl-CoA + Acetyl-CoA <=> CoA + 3-Oxoadipyl-CoA (R00829, EC 2.3.1.16). Catalysed by acetyl-CoA acyltransferase: Sput200_2484, Sput200_0012.
* 3-Hydroxypimeloyl-CoA => 3-Oxopimeloyl-CoA. 3-Hydroxypimeloyl-CoA + NAD+ <=> 3-Oxopimeloyl-CoA + NADH + H+ (R05305, EC 1.1.1.35). Catalysed by 3-hydroxyacyl-CoA dehydrogenase / enoyl-CoA hydratase / 3-hydroxybutyryl-CoA epimerase: Sput200_2483; 3-hydroxyacyl-CoA dehydrogenase / enoyl-CoA hydratase / 3-hydroxybutyryl-CoA epimerase / enoyl-CoA isomerase: Sput200_0013.
* 3-Oxopimeloyl-CoA => Glutaryl-CoA. 3-Oxopimeloyl-CoA + CoA <=> Glutaryl-CoA + Acetyl-CoA (R05586, EC 2.3.1.16). Catalysed by acetyl-CoA acyltransferase: Sput200_2484, Sput200_0012.
* Crotonoyl-CoA => (S)-3-Hydroxybutanoyl-CoA. (S)-3-Hydroxybutanoyl-CoA <=> Crotonoyl-CoA + H2O (R03026, EC 4.2.1.17). Catalysed by 3-hydroxyacyl-CoA dehydrogenase / enoyl-CoA hydratase / 3-hydroxybutyryl-CoA epimerase: Sput200_2483; 3-hydroxyacyl-CoA dehydrogenase / enoyl-CoA hydratase / 3-hydroxybutyryl-CoA epimerase / enoyl-CoA isomerase: Sput200_0013.
* Acetoacetyl-CoA => Acetyl-CoA. 2 Acetyl-CoA <=> CoA + Acetoacetyl-CoA (R00238, EC 2.3.1.16, 2.3.1.9). Catalysed by acetyl-CoA C-acetyltransferase: Sput200_1412; acetyl-CoA acyltransferase: Sput200_2484, Sput200_0012.
* Glutaconyl-1-CoA => Crotonoyl-CoA. Glutaconyl-1-CoA <=> Crotonoyl-CoA + CO2 (R03028, EC 1.3.8.6, 7.2.4.5). Catalysed by carboxybiotin decarboxylase: Sput200_1030.

The pathway described above: Benzoate degradation - Shewanella putrefaciens 200
KEGG pathway shp00362
Class: Metabolism > Xenobiotics biodegradation and metabolism
